Benzoate degradation in Bacteroides fragilis (strain 638R)
Subsystem of Path2Models BMID000000141545, a genome-scale metabolic model of Bacteroides fragilis (strain 638R). It holds 9 reactions and 6 genes.
The model assigns no subsystems; reactions are grouped by the KEGG pathway of their KEGG reaction, so a group may be only a fragment of its pathway. Arrows are two-way because the pipeline did not curate directions.

1. 2-Carboxy-2,5-dihydro-5-oxofuran-2-acetate lyase (decyclizing) (MNXR3655_i), EC 5.5.1.2
   H(+) + 3-carboxy-cis,cis-muconate(3-) ⇌ 2-(carboxylatomethyl)-5-oxo-2,5-dihydro-2-furoate(2-)  (intracellular)
   KEGG R03307

2. 4-Carboxymuconolactone carboxy-lyase (MNXR228_i), EC 4.1.1.44
   H(+) + 2-(carboxylatomethyl)-5-oxo-2,5-dihydro-2-furoate(2-) ⇌ CO(2) + 5-oxo-4,5-dihydro-2-furylacetate  (intracellular)
   Genes: MetaCyc_GHND_1873_MONOMER or MetaCyc_GHND_2116_MONOMER
   KEGG R03470

3. 4-carboxymethylbut-3-en-4-olide enol-lactonohydrolase (MNXR4008_i), EC 3.1.1.24
   H2O + 5-oxo-4,5-dihydro-2-furylacetate ⇌ H(+) + 3-oxoadipate  (intracellular)
   KEGG R02991

4. 4-Oxalocrotonate carboxy-lyase (MNXR59375_i), EC 4.1.1.77
   H(+) + (3E)-2-oxohex-3-enedioate ⇌ CO(2) + 2-Hydroxy-2,4-pentadienoate  (intracellular)
   KEGG R02602

5. Protocatechuate:oxygen 3,4-oxidoreductase (decyclizing) (MNXR4119_i), EC 1.13.11.3
   2 H(+) + 3-carboxy-cis,cis-muconate(3-) ⇌ 3,4-dihydroxybenzoate + dioxygen  (intracellular)
   KEGG R01631

6. 2,5-Dihydro-5-oxofuran-2-acetate lyase (decyclizing) (MNXR3656_i), EC 5.5.1.1
   H(+) + cis,cis-muconate ⇌ 5-oxo-2,5-dihydro-2-furylacetate  (intracellular)
   Genes: MetaCyc_GHND_1262_MONOMER or MetaCyc_GHND_2692_MONOMER
   KEGG R03959, R06989

7. R03966 (MNXR59574_i), EC 5.3.2.-, 5.3.2.6
   (3E)-2-oxohex-3-enedioate ⇌ (3E)-2-oxohex-3-enedioate  (intracellular)
   Genes: BF638R_1998
   KEGG R03966

8. 2-Hydroxymuconate semialdehyde:NAD+ 6-oxidoreductase (MNXR55632_i), EC 1.2.1.-, 1.2.1.32, 1.2.1.85
   2-Hydroxymuconate semialdehyde + H2O + NAD(+) ⇌ H(+) + NADH(2-) + (3E)-2-oxohex-3-enedioate  (intracellular)
   KEGG R02762

9. acetaldehyde:NAD+ oxidoreductase (CoA-acetylating) (MNXR353_i), EC 1.2.1.10
   H(+) + NADH(2-) + acetyl-CoA(4-) ⇌ CoA + acetaldehyde + NAD(+)  (intracellular)
   Genes: MetaCyc_GHND_3499_MONOMER
   KEGG R00228

Genes: BF638R_1998, MetaCyc_GHND_1873_MONOMER, MetaCyc_GHND_2116_MONOMER, MetaCyc_GHND_3499_MONOMER, MetaCyc_GHND_1262_MONOMER, MetaCyc_GHND_2692_MONOMER